Model Exported from COBRA Toolbox (emilpaulitz/PCM): Glyoxylate and dicarboxylate metabolism
Organism: an organism or community that the file does not name
11 reactions and 4 genes.

- Oxalyl-CoA -> Formyl-CoA + CO2, carbon dioxide in the chloroplast. oxalyl-CoA carboxy-lyase (formyl-CoA-forming), no gene assigned. Evidence and GPR from Uniprot or BRENDA
- (R)-Methylmalonyl-CoA -> (S)-Methylmalonyl-CoA in the chloroplast. methylmalonyl-CoA epimerase, no gene assigned. Evidence and GPR from Uniprot or BRENDA
- alpha-Ketoglutarate, 2-Oxoglutarate + Glutamine + 2 H+, proton + 2 Reduced ferredoxin -> 2 Glutamate + 2 Oxidized ferredoxin in the chloroplast. L-glutamate:ferredoxin oxidoreductase (transaminating) (EC 1.4.7.1), encoded by ATKyr_1_2G41660.
- alpha-Ketoglutarate, 2-Oxoglutarate + Glutamine + 2 H+, proton + 2 Reduced ferredoxin -> 2 Glutamate + 2 Oxidized ferredoxin in the chloroplast. L-glutamate:ferredoxin oxidoreductase (transaminating) (EC 1.4.7.1), encoded by ATKyr_1_5G12970.
- alpha-Ketoglutarate, 2-Oxoglutarate + Glutamine + 2 H+, proton + 2 Reduced ferredoxin -> 2 Glutamate + 2 Oxidized ferredoxin in the chloroplast. L-glutamate:ferredoxin oxidoreductase (transaminating) (EC 1.4.7.1), encoded by ATKyr_1_5G52350.
- H2O, water + [FA0705] CoA 2:0 [Acetyl coenzyme A] + Oxaloacetate -> H+, proton + Citrate + CoA in the chloroplast. acetyl-CoA:oxaloacetate C-acetyltransferase (thioester-hydrolysing) (EC 2.3.3.1, 2.3.3.3, 2.3.3.5, 2.3.3.16), no gene assigned.
- Citrate -> H2O, water + cis-Aconitate in the chloroplast. citrate hydro-lyase (cis-aconitate-forming) (EC 4.2.1.3), encoded by ATKyr_1_2G15110.
- H2O, water + 10-Formyltetrahydrofolate -> Formate + H+, proton + 5,6,7,8-Tetrahydrofolate in the chloroplast. 10-formyltetrahydrofolate amidohydrolase, no gene assigned. Evidence and GPR from Uniprot or BRENDA
- H2O, water + cis-Aconitate -> Citrate in the chloroplast. citrate hydro-lyase (cis-aconitate-forming) (reversible) (EC 4.2.1.3), encoded by ATKyr_1_2G15110.
- H2O, water + cis-Aconitate -> Isocitrate in the chloroplast. isocitrate hydro-lyase (cis-aconitate-forming) (reversible) (EC 4.2.1.3), encoded by ATKyr_1_2G15110.
- Isocitrate -> H2O, water + cis-Aconitate in the chloroplast. isocitrate hydro-lyase (cis-aconitate-forming) (EC 4.2.1.3), encoded by ATKyr_1_2G15110.